nucleoside and nucleotide degradation (archaea) in an organism or community that the file does not name
Subsystem of LF82 (PaulineGHG/aucomana), a genome-scale metabolic model of an organism or community that the file does not name. It holds 4 reactions and 4 genes.

- adenosine + phosphate ⇌ adenine + α-D-ribose-1-phosphate in the cytosol. Purine nucleoside phosphorylase deoD-type, encoded by LF82_0467.
- guanosine + phosphate ⇌ guanine + α-D-ribose-1-phosphate in the cytosol. Purine nucleoside phosphorylase deoD-type, encoded by LF82_0467.
- phosphate + uridine ⇌ α-D-ribose-1-phosphate + uracil in the cytosol. Uridine phosphorylase, encoded by (LF82_2357) or (LF82_3042).
- cytidine + ATP → CMP + ADP + H+ in the cytosol. Uridine kinase, encoded by LF82_2356.